One subsystem of AGORA2 Aeromonas hydrophila SNUFPC A8, a genome-scale metabolic model of Aeromonas hydrophila SNUFPC A8, version 2.01: 15 reactions and 38 genes.

1. ADP:alpha-D-aldose-1-phosphate adenylyltransferase
   ADP + beta-L-Aldose 1-phosphate <-> ADP-aldose + hydrogenphosphate  (cytosol)
   Genes: WP_017411253.1 or WP_017411042.1 or WP_017410902.1

2. Alcohol Dehydrogenase (Methanol), EC 1.1.1.244
   methanol + Nicotinamide adenine dinucleotide <-> formaldehyde + proton + Nicotinamide adenine dinucleotide - reduced  (cytosol)
   Genes: WP_017410199.1

3. Amide hydrolase
   Amide + Water <-> R total + Ammonium  (cytosol)
   Genes: (AH8_RS0106545 or WP_017408961.1 or AH8_RS0114280) or (AH8_RS0113660 or WP_017409941.1)

4. cyclic 2,3-diphosphoglycerate synthase
   2,3-bisphosphonato-D-glycerate(5-) + ATP + proton <-> ADP + Cyclic 2,3-bisphospho-D-glycerate + hydrogenphosphate  (cytosol)
   Genes: AH8_RS0118765 or WP_017410640.1

5. D-Glyceraldehyde 3-phosphate phosphatase
   L-arginine + Glyceraldehyde 3-phosphate <-> proton + L-N2-(2-Carboxyethyl)arginine + hydrogenphosphate  (cytosol)
   Genes: AH8_RS0109400 or WP_011707623.1

6. Carboxylic Acid Dissociation, EC 4.2.1.1
   Carbon dioxide + Water <-> proton + Bicarbonate  (cytosol)
   Genes: WP_017409355.1 or AH8_RS0105435 or WP_005309014.1 or WP_005308055.1 or AH8_RS0109310

7. Peptidylproline Cis-Trans-Isomerase, EC 5.2.1.8
   Peptidylproline-(Omega=0) <-> Peptidylproline-(Omega=180)  (cytosol)
   Genes: WP_017408233.1 or WP_017410739.1

8. Methylated-DNA-[Protein]-Cysteine S-Methyltransferase, EC 2.1.1.63
   Protein-L-Cysteine + Dna-Containing-6-O-Methylguanine <-> Protein-S-Methyl-L-Cysteine + Dna-Containing-Guanine  (cytosol)
   Genes: AH8_RS0101665 or WP_016350923.1

9. alcohol:NAD+ oxidoreductase
   2-Hydroxymethylnaphthalene + Nicotinamide adenine dinucleotide <-> 2-Naphthaldehyde + proton + Nicotinamide adenine dinucleotide - reduced  (cytosol)
   Genes: AH8_RS0100730 or WP_017410041.1 or WP_026080144.1 or WP_017408699.1 or AH8_RS0104770 or WP_017410006.1 or WP_017410689.1 or AH8_RS0114180 or AH8_RS0114405

10. alcohol:NAD+ oxidoreductase
   1-Hydroxymethylnaphthalene + Nicotinamide adenine dinucleotide <-> 1-Naphthaldehyde + proton + Nicotinamide adenine dinucleotide - reduced  (cytosol)
   Genes: AH8_RS0104770 or WP_017408699.1 or WP_017410006.1 or WP_026080144.1 or AH8_RS0100730 or WP_017410041.1 or AH8_RS0114180 or AH8_RS0114405 or WP_017410689.1

11. NAD+:peptide-diphthamide N-(ADP-D-ribosyl)transferase
   Nicotinamide adenine dinucleotide + Peptide diphthamide <-> proton + Nicotinamide + Peptide N-(ADP-D-ribosyl)diphthamide  (cytosol)
   Genes: AH8_RS0122830 or WP_017411235.1

12. primary_alcohol:NAD+ oxidoreductase
   Primary alcohol + Nicotinamide adenine dinucleotide <-> Aldehyde + proton + Nicotinamide adenine dinucleotide - reduced  (cytosol)
   Genes: AH8_RS0114405 or AH8_RS0114180 or WP_017410689.1 or WP_017410006.1 or AH8_RS0104770 or WP_017408699.1 or WP_026080144.1 or AH8_RS0100730 or WP_017410041.1

13. [Acetyl-CoA carboxylase] phosphate phosphohydrolase
   [Acetyl-CoA carboxylase] phosphate + Water <-> [Acetyl-CoA carboxylase] + proton + hydrogenphosphate  (cytosol)
   Genes: WP_026080197.1

14. Peroxidase (Multiple Substrates), EC 1.11.1.21, 1.11.1.6, 1.11.1.7
   Hydrogen peroxide + methanol -> formaldehyde + 2 Water  (cytosol)
   Genes: (WP_016352245.1 or AH8_RS0119700) or (WP_017409014.1 or WP_017409807.1)

15. Secondary_alcohol:NAD+ oxidoreductase
   Secondary alcohol + Nicotinamide adenine dinucleotide <-> proton + Ketone + Nicotinamide adenine dinucleotide - reduced  (cytosol)
   Genes: WP_017410006.1 or WP_017408699.1 or AH8_RS0104770 or AH8_RS0100730 or WP_017410041.1 or WP_026080144.1 or AH8_RS0114405 or AH8_RS0114180 or WP_017410689.1

Subsystem: Miscellaneous